Propanoate metabolism in Microbacterium testaceum StLB037
Subsystem of KBase model GCF_000202635.1, a genome-scale metabolic model of Microbacterium testaceum StLB037. It holds 11 reactions and 10 genes.
The model file names no subsystems; reactions are grouped by the subsystem or pathway that their identifiers have in BiGG, VMH, KEGG or MetaCyc, so a group may be only a fragment of its pathway.

1. 2-Methyl-3-oxopropanoate:NAD+ oxidoreductase (CoA-propanoylating) (rxn00671_c0), EC 1.2.1.27
   NAD + CoA + 3-Oxo-2-methylpropanoate <-> NADH + CO2 + Propionyl-CoA  (cytosol)
   Genes: MTES_RS00705
   KEGG R00922

2. propanoyl-CoA:oxaloacetate C-propanoyltransferase (thioester-hydrolysing, 1-carboxyethyl-forming) (rxn00679_c0), EC 2.3.3.5, 4.1.3.31
   H2O + Oxaloacetate + Propionyl-CoA -> CoA + H+ + 2-Methylcitrate  (cytosol)
   Genes: MTES_RS13125
   KEGG R00931

3. 2-Hydroxybutane-1,2,3-tricarboxylate hydro-lyase (rxn03060_c0), EC 4.2.1.79
   2-Methylcitrate <-> H2O + cis-2-Methylaconitate  (cytosol)
   Genes: MTES_RS13135 and MTES_RS09410
   KEGG R04424

4. (2S,3R)-3-Hydroxybutane-1,2,3-tricarboxylate hydro-lyase (rxn03061_c0), EC 4.2.1.99
   Methylisocitrate <-> H2O + cis-2-Methylaconitate  (cytosol)
   Genes: MTES_RS17225
   KEGG R04425

5. propanoyl-CoA:phosphate propanoyltransferase (rxn00670_c0), EC 2.3.1.-, 2.3.1.222, 2.3.1.8
   Phosphate + Propionyl-CoA <-> CoA + Propionyl phosphate  (cytosol)
   Genes: MTES_RS12925
   KEGG R00921

6. ATP:propanoate phosphotransferase (rxn00985_c0), EC 2.7.2.1, 2.7.2.15
   ATP + Propionate <-> ADP + Propionyl phosphate  (cytosol)
   Genes: MTES_RS12930
   KEGG R01353

7. Propanoate:CoA ligase (ADP-forming) (rxn00669_c0), EC 6.2.1.13
   ATP + CoA + Propionate <-> ADP + Phosphate + Propionyl-CoA  (cytosol)
   Genes: MTES_RS13145 and MTES_RS11605
   KEGG R00920

8. (2S,3R)-3-hydroxybutane-1,2,3-tricarboxylate pyruvate-lyase (succinate-forming) (rxn00289_c0), EC 4.1.3.30
   Methylisocitrate <-> Pyruvate + Succinate  (cytosol)
   Genes: MTES_RS13130
   KEGG R00409

9. ATP:propanoate adenylyltransferase (rxn00986_c0), EC 6.2.1.1, 6.2.1.17
   PPi + Propionyladenylate -> ATP + Propionate  (cytosol)
   Genes: MTES_RS13145 and MTES_RS11605
   KEGG R01354

10. Propionyladenylate:CoA propionyltransferase (rxn00675_c0), EC 6.2.1.1, 6.2.1.17
   CoA + Propionyladenylate -> AMP + H+ + Propionyl-CoA  (cytosol)
   Genes: MTES_RS13145 and MTES_RS11605
   KEGG R00926

11. propanoyl-CoA:formate C-propanoyltransferase (rxn04794_c0), EC 2.3.1.-, 2.3.1.54
   CoA + 2-Oxobutyrate -> Formate + Propionyl-CoA  (cytosol)
   KEGG R06987

Genes: MTES_RS00705, MTES_RS13125, MTES_RS13130, MTES_RS12925, MTES_RS13145, MTES_RS11605, MTES_RS13135, MTES_RS09410, MTES_RS12930, MTES_RS17225